A KEGG organism pathway
Organism: Nipponia nippon (crested ibis) (Eukaryotes > Animals > Birds > other Neoaves) (part 2 of 13)
Genes are placed on KEGG's reference pathway by orthology. The organism may not use every step.

[Reaction sequence 6]
Step 1: 1-Phosphatidyl-D-myo-inositol <=> (GlcNAc)1 (Ino-P)1. UDP-N-acetyl-D-glucosamine + 1-Phosphatidyl-D-myo-inositol <=> UDP + G00143 (R05916, EC 2.4.1.198). Catalysed by phosphatidylinositol N-acetylglucosaminyltransferase subunit A: PIGA (104022533); phosphatidylinositol N-acetylglucosaminyltransferase subunit H: PIGH (104020416); phosphatidylinositol N-acetylglucosaminyltransferase subunit C: PIGC (104010442); phosphatidylinositol N-acetylglucosaminyltransferase subunit Q: PIGQ (104023481); phosphatidylinositol N-acetylglucosaminyltransferase subunit P: PIGP (104020142); dolichol phosphate-mannose biosynthesis regulatory protein: DPM2 (104022466); phosphatidylinositol N-acetylglucosaminyltransferase subunit Y: PIGY (104021207).
Step 2: (GlcNAc)1 (Ino-P)1 <=> (GlcN)1 (Ino-P)1. G00143 + H2O <=> G00144 + Acetate (R05917, EC 3.5.1.89). Catalysed by N-acetylglucosaminylphosphatidylinositol deacetylase: PIGL (104012203).
Step 3: (GlcN)1 (Ino-P)1 <=> (GlcN)1 (Ino(acyl)-P)1. G00144 + Palmitoyl-CoA <=> G00145 + CoA (R05918, EC 2.3.-.-). Catalysed by glucosaminylphosphatidylinositol acyltransferase: PIGW (104016437).
Step 4: (GlcN)1 (Ino(acyl)-P)1 <=> (GlcN)1 (Ino(acyl)-P)1 (Man)1. Dolichyl phosphate D-mannose + G00145 <=> Dolichyl phosphate + G00146 (R05919, EC 2.4.1.-). Catalysed by GPI mannosyltransferase 1 subunit M: PIGM (104011560); GPI mannosyltransferase 1 subunit X: PIGX (104010679).
Step 5: (GlcN)1 (Ino(acyl)-P)1 (Man)1 <=> (GlcN)1 (Ino(acyl)-P)1 (Man)2. G00146 + Dolichyl phosphate D-mannose <=> G13128 + Dolichyl phosphate (R12350, EC 2.4.1.-). Catalysed by GPI mannosyltransferase 2: PIGV (104017714).
Step 6: (GlcN)1 (Ino(acyl)-P)1 (Man)2 <=> (GlcN)1 (Ino(acyl)-P)1 (Man)2 (EtN)1 (P)1. G13128 + Phosphatidylethanolamine <=> G00148 + 1,2-Diacyl-sn-glycerol (R12351, EC 2.7.-.-). Catalysed by GPI ethanolamine phosphate transferase 1: PIGN (104021859).
Step 7: (GlcN)1 (Ino(acyl)-P)1 (Man)2 (EtN)1 (P)1 <=> (GlcN)1 (Ino(acyl)-P)1 (Man)3 (EtN)1 (P)1. Dolichyl phosphate D-mannose + G00148 <=> Dolichyl phosphate + G00149 (R05922, EC 2.4.1.-). Catalysed by GPI mannosyltransferase 3: PIGB (104017272).
Step 8: (GlcN)1 (Ino(acyl)-P)1 (Man)3 (EtN)1 (P)1 <=> (GlcN)1 (Ino(acyl)-P)1 (Man)3 (EtN)2 (P)2. Phosphatidylethanolamine + G00149 <=> 1,2-Diacyl-sn-glycerol + G13044 (R08107, EC 2.7.-.-). Catalysed by GPI ethanolamine phosphate transferase 2/3 subunit F: PIGF (104019697); GPI ethanolamine phosphate transferase 3 subunit O: PIGO (104013999), PIGO (104014593).
Step 9: (GlcN)1 (Ino(acyl)-P)1 (Man)3 (EtN)2 (P)2 <=> (GlcN)1 (Ino(acyl)-P)1 (Man)3 (EtN)3 (P)3. Phosphatidylethanolamine + G13044 <=> 1,2-Diacyl-sn-glycerol + G13152 (R12702, EC 2.7.-.-). Catalysed by GPI ethanolamine phosphate transferase 2/3 subunit F: PIGF; ethanolamine phosphate transferase 2 subunit G: PIGG (104017558).

[Reaction sequence 7]
Step 1: Oxaloacetate <=> Phosphoenolpyruvate. GTP + Oxaloacetate <=> GDP + Phosphoenolpyruvate + CO2 (R00431, EC 4.1.1.32). Catalysed by phosphoenolpyruvate carboxykinase (GTP): PCK1 (104013047). Alternatively: ITP + Oxaloacetate <=> IDP + Phosphoenolpyruvate + CO2 (R00726, EC 4.1.1.32). Catalysed by phosphoenolpyruvate carboxykinase (GTP): PCK1.
Step 2: Phosphoenolpyruvate <=> 2-Phospho-D-glycerate. Reaction R00658 (ENO1, ENO2, ENO4), as in step 9 of reaction sequence 5.
Step 3: 2-Phospho-D-glycerate <=> 3-Phospho-D-glycerate. Reaction R01518 (PGAM1, BPGM), as in step 8 of reaction sequence 5.
Step 4: 3-Phospho-D-glycerate <=> 3-Phospho-D-glyceroyl phosphate. Reaction R01512 (PGK1), as in step 7 of reaction sequence 5.
Step 5: 3-Phospho-D-glyceroyl phosphate <=> D-Glyceraldehyde 3-phosphate. Reaction R01061 (GAPDH), as in step 6 of reaction sequence 5.
Step 6: D-Glyceraldehyde 3-phosphate <=> Glycerone phosphate. Reaction R01015 (TPI1), as in step 5 of reaction sequence 5.
Step 7: Glycerone phosphate + D-Glyceraldehyde 3-phosphate <=> D-Fructose 1,6-bisphosphate. Reaction R01068 (ALDOC, ALDOB), as in step 4 of reaction sequence 5.
Step 8: D-Fructose 1,6-bisphosphate <=> D-Fructose 6-phosphate. D-Fructose 1,6-bisphosphate + H2O <=> D-Fructose 6-phosphate + Orthophosphate (R00762, EC 3.1.3.11). Catalysed by fructose-1,6-bisphosphatase I: 104011756, FBP1 (104011764).

[Reaction sequence 8]
Step 1: (GlcNAc)3 (Man)5 (Asn)1 <=> (GlcNAc)3 (Man)3 (Asn)1. G00013 + 2 H2O <=> G00014 + 2 alpha-D-Mannose (R05984, EC 3.2.1.114). Catalysed by alpha-mannosidase II: MAN2A2 (104017021), MAN2A1 (104022201).
Step 2: (GlcNAc)3 (Man)3 (Asn)1 <=> (GlcNAc)4 (Man)3 (Asn)1. UDP-N-acetyl-D-glucosamine + G00014 <=> UDP + G00015 (R05985, EC 2.4.1.143). Catalysed by alpha-1,6-mannosyl-glycoprotein beta-1,2-N-acetylglucosaminyltransferase: MGAT2 (104019496).
Step 3: (GlcNAc)4 (Man)3 (Asn)1 <=> (GlcNAc)5 (Man)3 (Asn)1. UDP-N-acetyl-D-glucosamine + G00015 <=> UDP + G00019 (R05986, EC 2.4.1.144). Catalysed by beta-1,4-mannosyl-glycoprotein beta-1,4-N-acetylglucosaminyltransferase: MGAT3 (104021623).
Step 4: From the product of step 2: (GlcNAc)4 (Man)3 (Asn)1 <=> (GlcNAc)5 (Man)3 (Asn)1. UDP-N-acetyl-D-glucosamine + G00015 <=> UDP + G00020 (R05987, EC 2.4.1.145). Catalysed by alpha-1,3-mannosylglycoprotein beta-1,4-N-acetylglucosaminyltransferase A/B: MGAT4B (104014241), MGAT4D (104015982), MGAT4A (104019325).
Step 5: (GlcNAc)5 (Man)3 (Asn)1 <=> (GlcNAc)6 (Man)3 (Asn)1. UDP-N-acetyl-D-glucosamine + G00020 <=> UDP + G00021 (R05991, EC 2.4.1.155). Catalysed by alpha-1,3(6)-mannosylglycoprotein beta-1,6-N-acetyl-glucosaminyltransferase: MGAT5 (104009751); mannosyl alpha-1,6-glycoprotein beta-1,6-N-acetyl-glucosaminyltransferase, isozyme B: MGAT5B (104022866).
Step 6: (GlcNAc)6 (Man)3 (Asn)1 <=> (GlcNAc)7 (Man)3 (Asn)1. UDP-N-acetyl-D-glucosamine + G00021 <=> UDP + G00022 (R05992, EC 2.4.1.201). Catalysed by alpha-1,3-mannosylglycoprotein beta-1,4-N-acetylglucosaminyltransferase C: 104011085, MGAT4C (104022863).
Step 7: From the product of step 2: (GlcNAc)4 (Man)3 (Asn)1 <=> Core fucose. GDP-L-fucose + G00015 <=> GDP + Core fucose (R05988, EC 2.4.1.68). Catalysed by glycoprotein 6-alpha-L-fucosyltransferase: FUT8 (104020397).
Step 8: Core fucose <=> (Gal)2 (GlcNAc)4 (LFuc)1 (Man)3 (Asn)1. 2 UDP-D-galactose + Core fucose <=> 2 UDP + G00017 (R05989, EC 2.4.1.38). Catalysed by beta-1,4-galactosyltransferase 1: B4GALT1 (104022647); beta-1,4-galactosyltransferase 2: B4GALT2 (104015428); beta-1,4-galactosyltransferase 3: 104008640, B4GALT3 (104012591).
Step 9: (Gal)2 (GlcNAc)4 (LFuc)1 (Man)3 (Asn)1 <=> DS 3. 2 CMP-N-acetylneuraminate + G00017 <=> 2 CMP + DS 3 (R05990, EC 2.4.3.1). Catalysed by beta-galactoside alpha-2,6-sialyltransferase (sialyltransferase 1): ST6GAL1 (104023676).

[Reaction sequence 9]
Step 1: AMP <=> IMP. AMP + H2O <=> IMP + Ammonia (R00181, EC 3.5.4.6). Catalysed by AMP deaminase: AMPD3 (104009454), AMPD2 (104009730), AMPD1 (104010331).
Step 2: IMP <=> Inosine. IMP + H2O <=> Inosine + Orthophosphate (R01126, EC 3.1.3.5). Catalysed by 5'-nucleotidase: 104010360, NT5C1B (104011905), NT5M (104015234), NT5C1A (104017864), NT5C (104020716), NT5C2 (104022309); 5'-nucleotidase: NT5E (104022015).
Step 3: From the substrate of step 1: AMP <=> Adenosine. AMP + H2O <=> Adenosine + Orthophosphate (R00183, EC 3.1.3.5). Catalysed by 5'-nucleotidase: 104010360, NT5C1B, NT5M, NT5C1A, NT5C, NT5C2; 5'-nucleotidase: NT5E.
Step 4: Adenosine <=> Inosine. Adenosine + H2O <=> Inosine + Ammonia (R01560, EC 3.5.4.4). Catalysed by adenosine deaminase: ADA (104019992); purine-nucleoside/S-methyl-5'-thioadenosine phosphorylase / adenosine deaminase: LACC1 (104010916); adenosine deaminase CECR1: ADA2 (104020207).
Step 5: Inosine <=> Hypoxanthine. Inosine + Orthophosphate <=> Hypoxanthine + alpha-D-Ribose 1-phosphate (R01863, EC 2.4.2.1). Catalysed by purine-nucleoside phosphorylase: PNP (104017492); purine-nucleoside/S-methyl-5'-thioadenosine phosphorylase / adenosine deaminase: LACC1.
Step 6: Hypoxanthine <=> Xanthine. Hypoxanthine + NAD+ + H2O <=> Xanthine + NADH + H+ (R01768, EC 1.17.1.4). Catalysed by xanthine dehydrogenase/oxidase: XDH (104019267). Alternatively: Hypoxanthine + Oxygen + H2O <=> Xanthine + Hydrogen peroxide (R01769, EC 1.17.3.2). Catalysed by xanthine dehydrogenase/oxidase: XDH.
Step 7: Xanthine <=> Urate. Xanthine + NAD+ + H2O <=> Urate + NADH + H+ (R02103, EC 1.17.1.4). Catalysed by xanthine dehydrogenase/oxidase: XDH. Alternatively: Xanthine + H2O + Oxygen <=> Urate + Hydrogen peroxide (R02107, EC 1.17.3.2). Catalysed by xanthine dehydrogenase/oxidase: XDH.

[Reaction sequence 10]
Step 1: ADP <=> dADP. dADP + Thioredoxin disulfide + H2O <=> Thioredoxin + ADP (R02017, EC 1.17.4.1). Catalysed by ribonucleoside-diphosphate reductase subunit M1: RRM1 (104014845); ribonucleoside-diphosphate reductase subunit M2: RRM2 (104013008), RRM2B (104016445).
Step 2: dADP <=> dATP. ATP + dADP <=> ADP + dATP (R01137, EC 2.7.4.6). Catalysed by nucleoside-diphosphate kinase: NME3 (104011385), NME7 (104014149), 104020694, 104020695; adenylate/nucleoside-diphosphate kinase: AK9 (104011154).
Step 3: New starting compound: GDP <=> dGDP. dGDP + Thioredoxin disulfide + H2O <=> GDP + Thioredoxin (R02019, EC 1.17.4.1). Catalysed by ribonucleoside-diphosphate reductase subunit M1: RRM1; ribonucleoside-diphosphate reductase subunit M2: RRM2, RRM2B.
Step 4: dGDP <=> dGTP. ATP + dGDP <=> ADP + dGTP (R01857, EC 2.7.4.6). Catalysed by nucleoside-diphosphate kinase: NME3, NME7, 104020694, 104020695; adenylate/nucleoside-diphosphate kinase: AK9.
Step 5: New starting compound: CDP <=> dCDP. dCDP + Thioredoxin disulfide + H2O <=> Thioredoxin + CDP (R02024, EC 1.17.4.1). Catalysed by ribonucleoside-diphosphate reductase subunit M1: RRM1; ribonucleoside-diphosphate reductase subunit M2: RRM2, RRM2B.
Step 6: dCDP <=> dCTP. ATP + dCDP <=> ADP + dCTP (R02326, EC 2.7.4.6). Catalysed by nucleoside-diphosphate kinase: NME3, NME7, 104020694, 104020695; adenylate/nucleoside-diphosphate kinase: AK9.
Step 7: New starting compound: UDP <=> dUDP. dUDP + Thioredoxin disulfide + H2O <=> Thioredoxin + UDP (R02018, EC 1.17.4.1). Catalysed by ribonucleoside-diphosphate reductase subunit M1: RRM1; ribonucleoside-diphosphate reductase subunit M2: RRM2, RRM2B.
Step 8: dUDP <=> dUTP. ATP + dUDP <=> ADP + dUTP (R02331, EC 2.7.4.6). Catalysed by nucleoside-diphosphate kinase: NME3, NME7, 104020694, 104020695; adenylate/nucleoside-diphosphate kinase: AK9.

[Reaction sequence 11 (genes listed for only part of it)]
Step 1: UDP-glucose <=> UDP-glucuronate. UDP-glucose + H2O + 2 NAD+ <=> UDP-glucuronate + 2 NADH + 2 H+ (R00286, EC 1.1.1.22). Catalysed by UDPglucose 6-dehydrogenase: UGDH (104009805).
Step 2: UDP-glucuronate <=> beta-D-Glucuronoside. UDP-glucuronate + ROH <=> UDP + beta-D-Glucuronoside (R01383, EC 2.4.1.17). Catalysed by glucuronosyltransferase: 104010044, 104010258, 104021146.
Step 3: beta-D-Glucuronoside <=> D-Glucuronate. H2O + beta-D-Glucuronoside <=> D-Glucuronate + Alcohol (R01478, EC 3.2.1.31). Catalysed by beta-glucuronidase: GUSB (104016092); klotho: KL (104020283).
Step 4: D-Glucuronate <=> L-Gulonate. L-Gulonate + NADP+ <=> D-Glucuronate + NADPH + H+ (R01481, EC 1.1.1.2). Catalysed by alcohol dehydrogenase (NADP+): AKR1A1 (104015414).
Step 5: L-Gulonate <=> 3-Dehydro-L-gulonate. L-Gulonate + NAD+ <=> 3-Dehydro-L-gulonate + NADH + H+ (R02640, EC 1.1.1.45). Catalysed by L-gulonate 3-dehydrogenase: CRYL1 (104023102).
Step 6: 3-Dehydro-L-gulonate <=> L-Xylulose. Reaction R01905. No gene is listed for this step.
Step 7: L-Xylulose <=> Xylitol. Xylitol + NADP+ <=> L-Xylulose + NADPH + H+ (R01904, EC 1.1.1.10). Catalysed by L-xylulose reductase: DCXR (104014389).
Step 8: Xylitol <=> D-Xylulose. Xylitol + NAD+ <=> D-Xylulose + NADH + H+ (R01896, EC 1.1.1.14). Catalysed by L-iditol 2-dehydrogenase: SORD (104016776).
Step 9: D-Xylulose <=> D-Xylulose 5-phosphate. ATP + D-Xylulose <=> ADP + D-Xylulose 5-phosphate (R01639, EC 2.7.1.17). Catalysed by xylulokinase: XYLB (104014901).

[Reaction sequence 12 (genes listed for only part of it)]
Step 1: Heparan sulfate <=> (GlcA)2 (GlcN)1 (GlcNAc)1 (LIdoA)1 (S)4. Heparan sulfate + H2O <=> Heparan sulfate + G13034 (R07811, EC 3.2.1.166, 3.2.1.-). Catalysed by heparanase: HPSE (104014988); heparanase 2: HPSE2 (104013727).
Step 2: (GlcA)2 (GlcN)1 (GlcNAc)1 (LIdoA)1 (S)4 <=> (GlcA)2 (GlcN)1 (GlcNAc)1 (LIdoA)1 (S)3. G13034 + H2O <=> G13035 + Sulfate (R07812, EC 3.1.6.13). Catalysed by iduronate 2-sulfatase: IDS (104019072).
Step 3: (GlcA)2 (GlcN)1 (GlcNAc)1 (LIdoA)1 (S)3 <=> (GlcA)2 (GlcN)1 (GlcNAc)1 (S)3. G13035 + H2O <=> G13036 + L-Iduronic acid (R07813, EC 3.2.1.76). Catalysed by L-iduronidase: IDUA (104017564).
Step 4: (GlcA)2 (GlcN)1 (GlcNAc)1 (S)3 <=> (GlcA)2 (GlcN)1 (GlcNAc)1 (S)2. G13036 + H2O <=> G13037 + Sulfate (R07814, EC 3.10.1.1). Catalysed by N-sulfoglucosamine sulfohydrolase: SGSH (104014329).
Step 5: (GlcA)2 (GlcN)1 (GlcNAc)1 (S)2 <=> (GlcA)2 (GlcNAc)2 (S)2. Acetyl-CoA + G13037 <=> CoA + G13038 (R07815, EC 2.3.1.78). Catalysed by heparan-alpha-glucosaminide N-acetyltransferase: HGSNAT (104021308).
Step 6: (GlcA)2 (GlcNAc)2 (S)2 <=> (GlcA)2 (GlcNAc)1 (S)2. G13038 + H2O <=> G13039 + N-Acetyl-D-glucosamine (R07816, EC 3.2.1.50). Catalysed by alpha-N-acetylglucosaminidase: NAGLU (104009928).
Step 7: (GlcA)2 (GlcNAc)1 (S)2 <=> (GlcA)2 (GlcNAc)1 (S)1. Reaction R07817. No gene is listed for this step.
Step 8: (GlcA)2 (GlcNAc)1 (S)1 <=> (GlcA)1 (GlcNAc)1 (S)1. G13040 + H2O <=> G09660 + D-Glucuronate (R07818, EC 3.2.1.31). Catalysed by beta-glucuronidase: GUSB.
Step 9: (GlcA)1 (GlcNAc)1 (S)1 <=> (GlcA)1 (GlcNAc)1. G09660 + H2O <=> G02632 + Sulfate (R07819, EC 3.1.6.14). Catalysed by N-acetylglucosamine-6-sulfatase: GNS (104011053).

[Reaction sequence 13]
Step 1: (6Z,9Z,12Z,15Z,18Z,21Z)-Tetracosahexaenoyl-CoA => (2E,6Z,9Z,12Z,15Z,18Z,21Z)-Tetracosaheptaenoyl-CoA. (6Z,9Z,12Z,15Z,18Z,21Z)-Tetracosahexaenoyl-CoA + Oxygen <=> (2E,6Z,9Z,12Z,15Z,18Z,21Z)-Tetracosaheptaenoyl-CoA + Hydrogen peroxide (R07934, EC 1.3.3.6). Catalysed by acyl-CoA oxidase: ACOX3, ACOX1.
Step 2: (2E,6Z,9Z,12Z,15Z,18Z,21Z)-Tetracosaheptaenoyl-CoA => (3R,6Z,9Z,12Z,15Z,18Z,21Z)-3-Hydroxytetracosahexaenoyl-CoA. (3R,6Z,9Z,12Z,15Z,18Z,21Z)-3-Hydroxytetracosahexaenoyl-CoA <=> (2E,6Z,9Z,12Z,15Z,18Z,21Z)-Tetracosaheptaenoyl-CoA + H2O (R07935, EC 4.2.1.119). Catalysed by (3R)-3-hydroxyacyl-CoA dehydrogenase / 3a,7a,12a-trihydroxy-5b-cholest-24-enoyl-CoA hydratase / enoyl-CoA hydratase 2: HSD17B4 (104014571).
Step 3: (3R,6Z,9Z,12Z,15Z,18Z,21Z)-3-Hydroxytetracosahexaenoyl-CoA => (6Z,9Z,12Z,15Z,18Z,21Z)-3-Oxotetracosahexaenoyl-CoA. (3R,6Z,9Z,12Z,15Z,18Z,21Z)-3-Hydroxytetracosahexaenoyl-CoA + NAD+ <=> (6Z,9Z,12Z,15Z,18Z,21Z)-3-Oxotetracosahexaenoyl-CoA + NADH + H+ (R07936, EC 1.1.1.-). Catalysed by (3R)-3-hydroxyacyl-CoA dehydrogenase / 3a,7a,12a-trihydroxy-5b-cholest-24-enoyl-CoA hydratase / enoyl-CoA hydratase 2: HSD17B4.
Step 4: (6Z,9Z,12Z,15Z,18Z,21Z)-3-Oxotetracosahexaenoyl-CoA => (4Z,7Z,10Z,13Z,16Z,19Z)-Docosahexaenoyl-CoA. (4Z,7Z,10Z,13Z,16Z,19Z)-Docosahexaenoyl-CoA + Acetyl-CoA <=> CoA + (6Z,9Z,12Z,15Z,18Z,21Z)-3-Oxotetracosahexaenoyl-CoA (R07937, EC 2.3.1.16). Catalysed by acetyl-CoA acyltransferase 1: ACAA1.
Step 5: New starting compound: (6Z,9Z,12Z,15Z,18Z)-Tetracosapentaenoyl-CoA => (2E,6Z,9Z,12Z,15Z,18Z)-Tetracosahexaenoyl-CoA. (6Z,9Z,12Z,15Z,18Z)-Tetracosapentaenoyl-CoA + Oxygen <=> (2E,6Z,9Z,12Z,15Z,18Z)-Tetracosahexaenoyl-CoA + Hydrogen peroxide (R07950, EC 1.3.3.6). Catalysed by acyl-CoA oxidase: ACOX3, ACOX1.
Step 6: (2E,6Z,9Z,12Z,15Z,18Z)-Tetracosahexaenoyl-CoA => (3R,6Z,9Z,12Z,15Z,18Z)-3-Hydroxytetracosapentaenoyl-CoA. (3R,6Z,9Z,12Z,15Z,18Z)-3-Hydroxytetracosapentaenoyl-CoA <=> (2E,6Z,9Z,12Z,15Z,18Z)-Tetracosahexaenoyl-CoA + H2O (R07951, EC 4.2.1.119). Catalysed by (3R)-3-hydroxyacyl-CoA dehydrogenase / 3a,7a,12a-trihydroxy-5b-cholest-24-enoyl-CoA hydratase / enoyl-CoA hydratase 2: HSD17B4.
Step 7: (3R,6Z,9Z,12Z,15Z,18Z)-3-Hydroxytetracosapentaenoyl-CoA => (6Z,9Z,12Z,15Z,18Z)-3-Oxotetracosapentaenoyl-CoA. (3R,6Z,9Z,12Z,15Z,18Z)-3-Hydroxytetracosapentaenoyl-CoA + NAD+ <=> (6Z,9Z,12Z,15Z,18Z)-3-Oxotetracosapentaenoyl-CoA + NADH + H+ (R07952, EC 1.1.1.-). Catalysed by (3R)-3-hydroxyacyl-CoA dehydrogenase / 3a,7a,12a-trihydroxy-5b-cholest-24-enoyl-CoA hydratase / enoyl-CoA hydratase 2: HSD17B4.
Step 8: (6Z,9Z,12Z,15Z,18Z)-3-Oxotetracosapentaenoyl-CoA => (4Z,7Z,10Z,13Z,16Z)-Docosapentaenoyl-CoA. (4Z,7Z,10Z,13Z,16Z)-Docosapentaenoyl-CoA + Acetyl-CoA <=> CoA + (6Z,9Z,12Z,15Z,18Z)-3-Oxotetracosapentaenoyl-CoA (R07953, EC 2.3.1.16). Catalysed by acetyl-CoA acyltransferase 1: ACAA1.

[Reaction sequence 14 (genes listed for only part of it)]
Step 1: 4-Hydroxybenzoate + all-trans-Polyprenyl diphosphate <=> 4-Hydroxy-3-polyprenylbenzoate. all-trans-Polyprenyl diphosphate + 4-Hydroxybenzoate <=> 4-Hydroxy-3-polyprenylbenzoate + Diphosphate (R05000, EC 2.5.1.39). Catalysed by 4-hydroxybenzoate polyprenyltransferase: COQ2 (104014995).
Step 2: 4-Hydroxy-3-polyprenylbenzoate <=> 3,4-Dihydroxy-5-polyprenylbenzoate. 4-Hydroxy-3-polyprenylbenzoate + 2 Reduced [2Fe-2S] ferredoxin + Oxygen + 2 H+ <=> 3,4-Dihydroxy-5-polyprenylbenzoate + 2 Oxidized [2Fe-2S] ferredoxin + H2O (R08770, EC 1.14.15.45). Catalysed by 4-hydroxy-3-polyprenylbenzoate 5-hydroxylase / 2-methoxy-6-polyprenylphenol 4-hydroxylase: COQ6 (104021020).
Step 3: 3,4-Dihydroxy-5-polyprenylbenzoate <=> 3-Methoxy-4-hydroxy-5-polyprenylbenzoate. 3,4-Dihydroxy-5-polyprenylbenzoate + S-Adenosyl-L-methionine <=> 3-Methoxy-4-hydroxy-5-polyprenylbenzoate + S-Adenosyl-L-homocysteine (R08771, EC 2.1.1.114). Catalysed by polyprenyldihydroxybenzoate methyltransferase / 3-demethylubiquinol 3-O-methyltransferase: COQ3 (104021932).
Step 4: 3-Methoxy-4-hydroxy-5-polyprenylbenzoate <=> 2-Polyprenyl-6-methoxyphenol. 3-Methoxy-4-hydroxy-5-polyprenylbenzoate <=> 2-Polyprenyl-6-methoxyphenol + CO2 (R08772, EC 4.1.1.130). Catalysed by 4-hydroxy-3-methoxy-5-polyprenylbenzoate decarboxylase: COQ4 (104023249).
Step 5: 2-Polyprenyl-6-methoxyphenol <=> 2-Methoxy-6-all-trans-polyprenyl-1,4-benzoquinol. 2-Polyprenyl-6-methoxyphenol + 2 Reduced [2Fe-2S] ferredoxin + Oxygen + 2 H+ <=> 2-Methoxy-6-all-trans-polyprenyl-1,4-benzoquinol + 2 Oxidized [2Fe-2S] ferredoxin + H2O (R13426, EC 1.14.15.46). Catalysed by 4-hydroxy-3-polyprenylbenzoate 5-hydroxylase / 2-methoxy-6-polyprenylphenol 4-hydroxylase: COQ6.
Step 6: 2-Methoxy-6-all-trans-polyprenyl-1,4-benzoquinol <=> 5-Methoxy-2-methyl-3-(all-trans-polyprenyl)benzene-1,4-diol. S-Adenosyl-L-methionine + 2-Methoxy-6-all-trans-polyprenyl-1,4-benzoquinol <=> S-Adenosyl-L-homocysteine + 5-Methoxy-2-methyl-3-(all-trans-polyprenyl)benzene-1,4-diol (R09737, EC 2.1.1.201). Catalysed by 2-methoxy-6-polyprenyl-1,4-benzoquinol methylase: COQ5 (104011461).
Step 7: 5-Methoxy-2-methyl-3-(all-trans-polyprenyl)benzene-1,4-diol => 2-Polyprenyl-3-methyl-6-methoxy-1,4-benzoquinone. Reaction R13456. No gene is listed for this step.
Step 8: 2-Polyprenyl-3-methyl-6-methoxy-1,4-benzoquinone <=> 2-Polyprenyl-3-methyl-5-hydroxy-6-methoxy-1,4-benzoquinone. 2-Polyprenyl-3-methyl-6-methoxy-1,4-benzoquinone + NADH + Oxygen <=> 2-Polyprenyl-3-methyl-5-hydroxy-6-methoxy-1,4-benzoquinone + NAD+ + H2O (R13408, EC 1.14.13.253). Catalysed by 3-demethoxyubiquinone 3-hydroxylase (NADH): COQ7 (104015175).
Step 9: 2-Polyprenyl-3-methyl-5-hydroxy-6-methoxy-1,4-benzoquinone <=> Ubiquinone. 2-Polyprenyl-3-methyl-5-hydroxy-6-methoxy-1,4-benzoquinone + S-Adenosyl-L-methionine <=> Ubiquinone + S-Adenosyl-L-homocysteine (R08781, EC 2.1.1.64). Catalysed by polyprenyldihydroxybenzoate methyltransferase / 3-demethylubiquinol 3-O-methyltransferase: COQ3.

[Reaction sequence 15]
Step 1: D-Glucose 1-phosphate <=> UDP-glucose. UTP + D-Glucose 1-phosphate <=> Diphosphate + UDP-glucose (R00289, EC 2.7.7.9). Catalysed by UTP--glucose-1-phosphate uridylyltransferase: UGP2 (104014918).
Step 2: UDP-glucose <=> UDP-glucuronate. Reaction R00286 (UGDH), as in step 1 of reaction sequence 11.
Step 3: UDP-glucuronate <=> beta-D-Glucuronoside. Reaction R01383 (104010044, 104010258, 104021146), as in step 2 of reaction sequence 11.
Step 4: beta-D-Glucuronoside <=> D-Glucuronate. Reaction R01478 (GUSB, KL), as in step 3 of reaction sequence 11.
Step 5: D-Glucuronate <=> L-Gulonate. Reaction R01481 (AKR1A1), as in step 4 of reaction sequence 11.
Step 6: L-Gulonate <=> L-Gulono-1,4-lactone. L-Gulono-1,4-lactone + H2O <=> L-Gulonate (R02933, EC 3.1.1.17). Catalysed by gluconolactonase: 104019308, 104019309.
Step 7: L-Gulono-1,4-lactone => Ascorbate. L-Gulono-1,4-lactone + Oxygen <=> L-xylo-Hexulonolactone + Hydrogen peroxide (R03184, EC 1.1.3.8). Catalysed by L-gulonolactone oxidase: 104014769. Then: Ascorbate <=> L-xylo-Hexulonolactone (R00647). Non-enzymatic. Alternatively: L-Gulono-1,4-lactone + Oxygen <=> Ascorbate + Hydrogen peroxide (R10053, EC 1.1.3.8). Catalysed by L-gulonolactone oxidase: 104014769.

[Reaction sequence 16]
Step 1: Cholesterol <=> 20alpha-Hydroxycholesterol. Cholesterol + Oxygen + 2 H+ + 2 Reduced adrenal ferredoxin <=> 20alpha-Hydroxycholesterol + H2O + 2 Oxidized adrenal ferredoxin (R01454, EC 1.14.15.6). Catalysed by cholesterol monooxygenase (side-chain-cleaving): CYP11A1 (104016802).
Step 2: 20alpha-Hydroxycholesterol <=> 20alpha,22beta-Dihydroxycholesterol. 20alpha-Hydroxycholesterol + Oxygen + 2 Reduced adrenal ferredoxin + 2 H+ <=> 20alpha,22beta-Dihydroxycholesterol + H2O + 2 Oxidized adrenal ferredoxin (R04854, EC 1.14.15.6). Catalysed by cholesterol monooxygenase (side-chain-cleaving): CYP11A1.
Step 3: From the substrate of step 1: Cholesterol <=> 22(R)-Hydroxycholesterol. Cholesterol + Oxygen + 2 Reduced adrenal ferredoxin + 2 H+ <=> 22(R)-Hydroxycholesterol + H2O + 2 Oxidized adrenal ferredoxin (R02723, EC 1.14.15.6). Catalysed by cholesterol monooxygenase (side-chain-cleaving): CYP11A1.
Step 4: 22(R)-Hydroxycholesterol <=> 20alpha,22beta-Dihydroxycholesterol. 22(R)-Hydroxycholesterol + Oxygen + 2 Reduced adrenal ferredoxin + 2 H+ <=> 20alpha,22beta-Dihydroxycholesterol + H2O + 2 Oxidized adrenal ferredoxin (R04855, EC 1.14.15.6). Catalysed by cholesterol monooxygenase (side-chain-cleaving): CYP11A1.
Step 5: 20alpha,22beta-Dihydroxycholesterol <=> Pregnenolone. 20alpha,22beta-Dihydroxycholesterol + Oxygen + 2 Reduced adrenal ferredoxin + 2 H+ <=> 4-Methylpentanal + Pregnenolone + 2 H2O + 2 Oxidized adrenal ferredoxin (R03933, EC 1.14.15.6). Catalysed by cholesterol monooxygenase (side-chain-cleaving): CYP11A1.
Step 6: Pregnenolone <=> Progesterone. Pregnenolone + NAD+ <=> Progesterone + NADH + H+ (R02216, EC 1.1.1.145, 5.3.3.1). Catalysed by 3beta-hydroxy-Delta5-steroid dehydrogenase / steroid Delta-isomerase: 104008615.

[Reaction sequence 17]
Step 1: Pregnenolone <=> 17alpha-Hydroxypregnenolone. Pregnenolone + [Reduced NADPH---hemoprotein reductase] + Oxygen <=> 17alpha-Hydroxypregnenolone + [Oxidized NADPH---hemoprotein reductase] + H2O (R03783, EC 1.14.14.19). Catalysed by steroid 17alpha-monooxygenase / 17alpha-hydroxyprogesterone deacetylase: CYP17A1 (104022305).
Step 2: 17alpha-Hydroxypregnenolone <=> Dehydroepiandrosterone. 17alpha-Hydroxypregnenolone + [Reduced NADPH---hemoprotein reductase] + Oxygen <=> Dehydroepiandrosterone + Acetate + [Oxidized NADPH---hemoprotein reductase] + H2O (R08517, EC 1.14.14.32). Catalysed by steroid 17alpha-monooxygenase / 17alpha-hydroxyprogesterone deacetylase: CYP17A1.
Step 3: Dehydroepiandrosterone <=> Androstenedione. Dehydroepiandrosterone + NAD+ <=> Androstenedione + NADH + H+ (R01837, EC 1.1.1.145, 5.3.3.1). Catalysed by 3beta-hydroxy-Delta5-steroid dehydrogenase / steroid Delta-isomerase: 104008615.
Step 4: Androstenedione <=> 19-Hydroxyandrost-4-ene-3,17-dione. Androstenedione + [Reduced NADPH---hemoprotein reductase] + Oxygen <=> 19-Hydroxyandrost-4-ene-3,17-dione + [Oxidized NADPH---hemoprotein reductase] + H2O (R01840, EC 1.14.14.14). Catalysed by aromatase: CYP19A1 (104017141).
Step 5: 19-Hydroxyandrost-4-ene-3,17-dione <=> 19-Oxoandrost-4-ene-3,17-dione. 19-Hydroxyandrost-4-ene-3,17-dione + [Reduced NADPH---hemoprotein reductase] + Oxygen <=> 19-Oxoandrost-4-ene-3,17-dione + [Oxidized NADPH---hemoprotein reductase] + 2 H2O (R04759, EC 1.14.14.14). Catalysed by aromatase: CYP19A1.
Step 6: 19-Oxoandrost-4-ene-3,17-dione <=> Estrone. 19-Oxoandrost-4-ene-3,17-dione + Oxygen + [Reduced NADPH---hemoprotein reductase] <=> Estrone + Formate + [Oxidized NADPH---hemoprotein reductase] + H2O (R02351, EC 1.14.14.14). Catalysed by aromatase: CYP19A1.

[Reaction sequence 18]
Step 1: Uracil <=> 5,6-Dihydrouracil. 5,6-Dihydrouracil + NADP+ <=> Uracil + NADPH + H+ (R00978, EC 1.3.1.2). Catalysed by dihydropyrimidine dehydrogenase (NADP+): DPYD (104015600).
Step 2: 5,6-Dihydrouracil <=> 3-Ureidopropionate. 5,6-Dihydrouracil + H2O <=> 3-Ureidopropionate (R02269, EC 3.5.2.2). Catalysed by dihydropyrimidinase: DPYS (104016454).
Step 3: 3-Ureidopropionate <=> beta-Alanine. 3-Ureidopropionate + H2O <=> beta-Alanine + CO2 + Ammonia (R00905, EC 3.5.1.6). Catalysed by beta-ureidopropionase: UPB1 (104011487).
Step 4: New starting compound: Thymine <=> (R)-5,6-Dihydrothymine. (R)-5,6-Dihydrothymine + NADP+ <=> Thymine + NADPH + H+ (R01415, EC 1.3.1.2). Catalysed by dihydropyrimidine dehydrogenase (NADP+): DPYD.
Step 5: (R)-5,6-Dihydrothymine <=> (R)-3-Ureidoisobutyrate. (R)-5,6-Dihydrothymine + H2O <=> (R)-3-Ureidoisobutyrate (R03055, EC 3.5.2.2). Catalysed by dihydropyrimidinase: DPYS.
Step 6: (R)-3-Ureidoisobutyrate <=> (R)-3-Amino-2-methylpropanoate. (R)-3-Ureidoisobutyrate + H2O <=> (R)-3-Amino-2-methylpropanoate + CO2 + Ammonia (R04666, EC 3.5.1.6). Catalysed by beta-ureidopropionase: UPB1.

[Reaction sequence 19]
Step 1: L-Tyrosine <=> 3-(4-Hydroxyphenyl)pyruvate. L-Tyrosine + 2-Oxoglutarate <=> 3-(4-Hydroxyphenyl)pyruvate + L-Glutamate (R00734, EC 2.6.1.1, 2.6.1.5). Catalysed by tyrosine aminotransferase: TAT (104023550); aspartate aminotransferase, cytoplasmic: GOT1 (104013747); aspartate aminotransferase, mitochondrial: GOT2 (104017446). Alternatively: L-Tyrosine + H2O + Oxygen <=> 3-(4-Hydroxyphenyl)pyruvate + Ammonia + Hydrogen peroxide (R00729, EC 1.4.3.2). Catalysed by L-amino-acid oxidase: IL4I1 (104011855).
Step 2: 3-(4-Hydroxyphenyl)pyruvate <=> Homogentisate. 3-(4-Hydroxyphenyl)pyruvate + Oxygen <=> Homogentisate + CO2 (R02521, EC 1.13.11.27). Catalysed by 4-hydroxyphenylpyruvate dioxygenase: HPD (104020778).
Step 3: Homogentisate <=> 4-Maleylacetoacetate. Homogentisate + Oxygen <=> 4-Maleylacetoacetate (R02519, EC 1.13.11.5). Catalysed by homogentisate 1,2-dioxygenase: HGD (104008626).
Step 4: 4-Maleylacetoacetate <=> 4-Fumarylacetoacetate (R03181, EC 5.2.1.2). Catalysed by maleylacetoacetate isomerase: GSTZ1 (104021007).
Step 5: 4-Fumarylacetoacetate <=> Acetoacetate + Fumarate. Acetoacetate + Fumarate <=> 4-Fumarylacetoacetate + H2O (R01364, EC 3.7.1.2). Catalysed by fumarylacetoacetase: FAH (104017096).

[Reaction sequence 20]
Step 1: 2-Oxoglutarate + Enzyme N6-(lipoyl)lysine => [Dihydrolipoyllysine-residue succinyltransferase] S-succinyldihydrolipoyllysine. 2-Oxoglutarate + Thiamin diphosphate <=> 3-Carboxy-1-hydroxypropyl-ThPP + CO2 (R00621, EC 1.2.4.2). Catalysed by 2-oxoglutarate dehydrogenase E1 component: OGDHL (104013436), OGDH (104022598). Then: 3-Carboxy-1-hydroxypropyl-ThPP + Enzyme N6-(lipoyl)lysine <=> [Dihydrolipoyllysine-residue succinyltransferase] S-succinyldihydrolipoyllysine + Thiamin diphosphate (R03316, EC 1.2.4.2). Catalysed by 2-oxoglutarate dehydrogenase E1 component: OGDHL, OGDH. Alternatively: 2-Oxoglutarate + Enzyme N6-(lipoyl)lysine <=> [Dihydrolipoyllysine-residue succinyltransferase] S-succinyldihydrolipoyllysine + CO2 (R01700, EC 1.2.4.2). Catalysed by 2-oxoglutarate dehydrogenase E1 component: OGDHL, OGDH.
Step 2: [Dihydrolipoyllysine-residue succinyltransferase] S-succinyldihydrolipoyllysine => Succinyl-CoA + Enzyme N6-(dihydrolipoyl)lysine. Succinyl-CoA + Enzyme N6-(dihydrolipoyl)lysine <=> CoA + [Dihydrolipoyllysine-residue succinyltransferase] S-succinyldihydrolipoyllysine (R02570, EC 2.3.1.61). Catalysed by 2-oxoglutarate dehydrogenase E2 component (dihydrolipoamide succinyltransferase): DLST (104020990).
Step 3: Enzyme N6-(dihydrolipoyl)lysine <=> Enzyme N6-(lipoyl)lysine. Enzyme N6-(dihydrolipoyl)lysine + NAD+ <=> Enzyme N6-(lipoyl)lysine + NADH + H+ (R07618, EC 1.8.1.4). Catalysed by dihydrolipoyl dehydrogenase: DLD (104010799).
Step 4: Succinyl-CoA <=> Succinate. GTP + Succinate + CoA <=> GDP + Orthophosphate + Succinyl-CoA (R00432, EC 6.2.1.4). Catalysed by succinyl-CoA synthetase alpha subunit: SUCLG1 (104018559); succinyl-CoA synthetase beta subunit: SUCLA2 (104010903), SUCLG2 (104016998). Alternatively: ITP + Succinate + CoA <=> IDP + Orthophosphate + Succinyl-CoA (R00727, EC 6.2.1.4). Catalysed by succinyl-CoA synthetase alpha subunit: SUCLG1; succinyl-CoA synthetase beta subunit: SUCLA2, SUCLG2.

This pathway is Metabolic pathways - Nipponia nippon (crested ibis).
KEGG pathway nni01100
